AGORA2 Staphylococcus aureus B53639: Phenylalanine metabolism
Organism: Staphylococcus aureus B53639
11 reactions and 12 genes.

1. 3-deoxy-D-arabino-heptulosonate 7-phosphate synthetase (DDPA), EC 4.1.2.15
   D-Erythrose 4-phosphate + H2O + Phosphoenolpyruvate -> 2-Dehydro-3-deoxy-D-arabino-heptonate 7-phosphate + phosphate  (cytosol)
   Genes: unknown gene and U1E_RS12170 and unknown gene

2. 3-dehydroquinate synthase (DHQS), EC 4.2.3.4
   2-Dehydro-3-deoxy-D-arabino-heptonate 7-phosphate -> 3-Dehydroquinate + phosphate  (cytosol)
   Genes: U1E_RS10860

3. 3-dehydroquinate dehydratase, irreversible (DHQTi), EC 4.2.1.10
   3-Dehydroquinate -> 3-Dehydroshikimate + H2O  (cytosol)
   Genes: U1E_RS07720

4. shikimate dehydrogenase (SHK3Dr), EC 1.1.1.25
   3-Dehydroshikimate + H+ + NADPH <-> NADP+ + Shikimate  (cytosol)
   Genes: U1E_RS11490

5. shikimate kinase (SHKK), EC 2.7.1.71
   ATP + Shikimate -> ADP + H+ + Shikimate 5-phosphate  (cytosol)
   Genes: 1157036.3.1446_1.peg

6. 3-phosphoshikimate 1-carboxyvinyltransferase (PSCVT), EC 2.5.1.19
   Phosphoenolpyruvate + Shikimate 5-phosphate <-> 5-O-(1-Carboxyvinyl)-3-phosphoshikimate + phosphate  (cytosol)
   Genes: 1157036.3.1368_6.peg

7. chorismate synthase (CHORS), EC 4.2.3.5
   5-O-(1-Carboxyvinyl)-3-phosphoshikimate -> chorismate + phosphate  (cytosol)
   Genes: 1157036.3.1370.peg

8. chorismate mutase (CHORM), EC 5.4.99.5
   chorismate -> Prephenate  (cytosol)
   Genes: 1157036.3.1643_10.peg

9. L-arogenate:2-oxoglutarate aminotransferase (LARGNAT), EC 2.6.1.57
   L-Arogenate + Oxaloacetate <-> L-aspartate + Prephenate  (cytosol)
   Genes: 1157036.3.1871_21.peg or 1157036.3.651_17.peg

10. prephenate dehydratase (PPNDH), EC 4.2.1.51
   H+ + Prephenate -> CO2 + H2O + keto-phenylpyruvate  (cytosol)
   Genes: 1157036.3.1848_13.peg or 1157036.3.1850_13.peg

11. Phenylalanine Transaminase (PHETA1), EC 2.6.1.1, 2.6.1.42, 2.6.1.5, 2.6.1.57, 2.6.1.58, 2.6.1.9
   2-Oxoglutarate + L-phenylalanine <-> L-glutamate + keto-phenylpyruvate  (cytosol)
   Genes: 1157036.3.1871_21.peg or 1157036.3.651_17.peg